Glycerolipid metabolism - Sphingomonas sp. NIBR02145
KEGG pathway spnb00561
Organism: Sphingomonas sp. NIBR02145 (Prokaryotes > Bacteria > Alphaproteobacteria > Sphingomonas)
Projected from a reference pathway through KEGG orthologs, so not all of it need apply to this organism.
Class: Metabolism > Lipid metabolism

## Reactions
1-Acyl-sn-glycerol 3-phosphate => Phosphatidate. Phosphatidate + CoA <=> 1-Acyl-sn-glycerol 3-phosphate + Acyl-CoA (R02241, EC 2.3.1.51). Catalysed by 1-acyl-sn-glycerol-3-phosphate acyltransferase: O3305_15760.
1-Acylglycerol => Glycerol. 1-Acylglycerol + H2O <=> Glycerol + Fatty acid (R01351, EC 3.1.1.23). Catalysed by acylglycerol lipase: O3305_05955.
Glycerol => sn-Glycerol 3-phosphate. ATP + Glycerol <=> ADP + sn-Glycerol 3-phosphate (R00847, EC 2.7.1.30). Catalysed by glycerol kinase: O3305_03990, O3305_08155.
Acyl phosphate + sn-Glycerol 3-phosphate => 1-Acyl-sn-glycerol 3-phosphate. Acyl phosphate + sn-Glycerol 3-phosphate <=> 1-Acyl-sn-glycerol 3-phosphate + Orthophosphate (R12241, EC 2.3.1.275). Catalysed by acyl phosphate:glycerol-3-phosphate acyltransferase: plsY (O3305_18775).
1,2-Diacyl-sn-glycerol => 1,2-Diacyl-3-alpha-D-glucosyl-sn-glycerol. UDP-glucose + 1,2-Diacyl-sn-glycerol <=> UDP + 1,2-Diacyl-3-alpha-D-glucosyl-sn-glycerol (R10850, EC 2.4.1.337). Catalysed by 1,2-diacylglycerol 3-alpha-glucosyltransferase/glucuronosyltransferase: O3305_21505.
D-Glyceraldehyde <=> D-Glycerate. D-Glyceraldehyde + NAD+ + H2O <=> D-Glycerate + NADH + H+ (R01752, EC 1.2.1.3). Catalysed by aldehyde dehydrogenase (NAD+): O3305_11040.
D-Glycerate => 3-Phospho-D-glycerate. ATP + D-Glycerate <=> ADP + 3-Phospho-D-glycerate (R01514, EC 2.7.1.31). Catalysed by D-glycerate 3-kinase: O3305_22530.
Glycerol <=> D-Glyceraldehyde. Glycerol + NADP+ <=> D-Glyceraldehyde + NADPH + H+ (R01041, EC 1.1.1.2). Catalysed by alcohol dehydrogenase (NADP+): O3305_16800.
Acyl-[acyl-carrier protein] => Acyl phosphate. Acyl-[acyl-carrier protein] + Orthophosphate <=> Acyl phosphate + Acyl-carrier protein (R12240, EC 2.3.1.274). Catalysed by phosphate acyltransferase: plsX (O3305_15555).

## Compounds on the reference map, across all species
UDP-glucose; Acyl-CoA; sn-Glycerol 3-phosphate; D-Glucose 1-phosphate; Glycerone phosphate; Glycerol; Fatty acid; Acyl-[acyl-carrier protein]; Glycerone; 3-Phospho-D-glycerate; D-Glycerate; Phosphatidate; Triacylglycerol; D-Glyceraldehyde; 2-Phospho-D-glycerate; 1,2-Diacyl-sn-glycerol; 1-Acyl-sn-glycerol 3-phosphate; 3-Hydroxypropanal; 1-Acylglycerol; Acyl phosphate; Propane-1,3-diol; 1,2-Diacyl-3-beta-D-galactosyl-sn-glycerol; 3-D-Glucosyl-1,2-diacylglycerol; 2-Acyl-3-O-(beta-D-galactosyl)-sn-glycerol; 1,2-Diacyl-3-[3-(alpha-D-N-acetylneuraminyl)-beta-D-galactosyl]-sn-glycerol; 3-beta-D-Galactosyl-sn-glycerol; Digalactosyl-diacylglycerol; Acyl1-monogalactosyl-diacylglycerol; Diglucosyldiacylglycerol; Glycerophosphoglycoglycerolipid; Lipoteichoic acid; 1,2-Diacyl-3-alpha-D-glucosyl-sn-glycerol; alpha-Kojibiosyldiacylglycerol; UDP-6-sulfoquinovose; Sulfoquinovosyldiacylglycerol; Glycerophosphoglycoglycerolipid; Lipoteichoic acid; 1,2-Diacyl-3-O-[beta-D-galactosyl-(1->6)-beta-D-galactosyl]-sn-glycerol

## Related pathways
Glycolysis / Gluconeogenesis; Fatty acid degradation; Glycerophospholipid metabolism
